Transport, extracellular in Streptococcus pneumoniae EU NP05
Subsystem of AGORA2 Streptococcus pneumoniae EU NP05, a genome-scale metabolic model of Streptococcus pneumoniae EU NP05, version 2.01. It holds 140 reactions and 116 genes.

1. 4-aminobenzoic acid transport via proton symport
   4-Aminobenzoate [extracellular space] + H+ [extracellular space] => 4-Aminobenzoate [cytosol] + H+ [cytosol]

2. Acetaldehyde Reversible Transport
   Acetaldehyde [extracellular space] <=> Acetaldehyde [cytosol]
   MetaNetX MNXR95212

3. N-acetylglucosamine transport via proton symport irreversible
   N-acetyl-D-glucosamine [extracellular space] + H+ [extracellular space] => N-acetyl-D-glucosamine [cytosol] + H+ [cytosol]

4. N-Acetyl-D-glucosamine transport via PEP:Pyr PTS, EC 2.7.1.69
   N-acetyl-D-glucosamine [extracellular space] + Phosphoenolpyruvate [cytosol] => N-acetyl-D-glucosamine 6-phosphate(2-) [cytosol] + Pyruvate [cytosol]
   Genes: unknown gene and CN25_RS08740 and CN25_RS11030 and CN25_RS11030
   MetaNetX MNXR81468

5. N-acetylneuraminic acid uptake via ABC transporter
   N-acetylneuraminate [extracellular space] + ATP [cytosol] + H2O [cytosol] => N-acetylneuraminate [cytosol] + ADP [cytosol] + H+ [cytosol] + phosphate [cytosol]

6. acetate transporter
   Acetate [extracellular space] <=> Acetate [cytosol]

7. adenine transport in via proton symport
   Adenine [extracellular space] + H+ [extracellular space] => Adenine [cytosol] + H+ [cytosol]

8. L-alanyl-L-aspartate transport via ABC system
   L-alanyl-L-aspartate [extracellular space] + ATP [cytosol] + H2O [cytosol] => ADP [cytosol] + L-alanyl-L-aspartate [cytosol] + H+ [cytosol] + phosphate [cytosol]
   Genes: CN25_RS12075 or CN25_RS12085 or CN25_RS12080 or (CN25_RS12095 or CN25_RS10320 or CN25_RS14255 or CN25_RS05160 or CN25_RS07270)
   MetaNetX MNXR66728

9. L-alanyl-L-glutamine transport via ABC system
   L-alanyl-L-glutamine [extracellular space] + ATP [cytosol] + H2O [cytosol] => ADP [cytosol] + L-alanyl-L-glutamine [cytosol] + H+ [cytosol] + phosphate [cytosol]
   Genes: CN25_RS12075 or CN25_RS12085 or CN25_RS12080 or (CN25_RS05160 or CN25_RS07270 or CN25_RS12095 or CN25_RS10320 or CN25_RS14255)
   MetaNetX MNXR66733

10. L-alanyl-L-glutamate transport via ABC system
   L-alanyl-L-glutamate [extracellular space] + ATP [cytosol] + H2O [cytosol] => ADP [cytosol] + L-alanyl-L-glutamate [cytosol] + H+ [cytosol] + phosphate [cytosol]
   Genes: CN25_RS12075 or CN25_RS12085 or CN25_RS12080 or (CN25_RS10320 or CN25_RS14255 or CN25_RS12095 or CN25_RS07270 or CN25_RS05160)
   MetaNetX MNXR27782

11. L-alanylglycine transport via ABC system
   L-alanylglycine [extracellular space] + ATP [cytosol] + H2O [cytosol] => ADP [cytosol] + L-alanylglycine [cytosol] + H+ [cytosol] + phosphate [cytosol]
   Genes: CN25_RS12075 or CN25_RS12085 or CN25_RS12080 or (CN25_RS07270 or CN25_RS05160 or CN25_RS10320 or CN25_RS14255 or CN25_RS12095)
   MetaNetX MNXR66734

12. L-alanyl-L-histidine transport via ABC system
   L-alanyl-L-histidine [extracellular space] + ATP [cytosol] + H2O [cytosol] => ADP [cytosol] + L-alanyl-L-histidine [cytosol] + H+ [cytosol] + phosphate [cytosol]
   Genes: CN25_RS12075 or CN25_RS12085 or CN25_RS12080 or (CN25_RS07270 or CN25_RS05160 or CN25_RS10320 or CN25_RS14255 or CN25_RS12095)
   MetaNetX MNXR66735

13. L-alanyl-L-leucine transport via ABC system
   L-alanyl-L-leucine [extracellular space] + ATP [cytosol] + H2O [cytosol] => ADP [cytosol] + L-alanyl-L-leucine [cytosol] + H+ [cytosol] + phosphate [cytosol]
   Genes: CN25_RS12075 or CN25_RS12085 or CN25_RS12080 or (CN25_RS10320 or CN25_RS14255 or CN25_RS12095 or CN25_RS07270 or CN25_RS05160)
   MetaNetX MNXR66736

14. L-alanyl-L-threonine transport via ABC system
   L-alanyl-L-threonine [extracellular space] + ATP [cytosol] + H2O [cytosol] => ADP [cytosol] + L-alanyl-L-threonine [cytosol] + H+ [cytosol] + phosphate [cytosol]
   Genes: CN25_RS12075 or CN25_RS12085 or CN25_RS12080 or (CN25_RS12095 or CN25_RS14255 or CN25_RS10320 or CN25_RS05160 or CN25_RS07270)
   MetaNetX MNXR79909

15. L-Alanine Reversible Transport via Proton Symport
   L-alanine [extracellular space] + H+ [extracellular space] <=> L-alanine [cytosol] + H+ [cytosol]
   MetaNetX MNXR95704

16. arbutin transport via PEP:Pyr PTS
   Arbutin [extracellular space] + Phosphoenolpyruvate [cytosol] => Arbutin 6-phosphate [cytosol] + Pyruvate [cytosol]
   Genes: CN25_RS06015 and CN25_RS06015 and CN25_RS06015 and CN25_RS08740 and unknown gene
   MetaNetX MNXR27756

17. L-arabinose transport via ABC system, EC 3.6.3.17
   L-arabinose [extracellular space] + ATP [cytosol] + H2O [cytosol] => ADP [cytosol] + L-arabinose [cytosol] + H+ [cytosol] + phosphate [cytosol]
   Genes: (CN25_RS12125 and (CN25_RS04010 or CN25_RS12120) and (CN25_RS11600 or CN25_RS12115)) or CN25_RS10580
   MetaNetX MNXR774

18. L-arginine transport via ABC system, EC 3.6.3.21
   L-arginine [extracellular space] + ATP [cytosol] + H2O [cytosol] => ADP [cytosol] + L-arginine [cytosol] + H+ [cytosol] + phosphate [cytosol]
   Genes: 760881.3.430_30.peg
   MetaNetX MNXR785

19. Y+Lat2 Utilized Transport
   L-arginine [extracellular space] + Ornithine [cytosol] <=> L-arginine [cytosol] + Ornithine [extracellular space]
   Genes: 760881.3.2092.peg
   MetaNetX MNXR30738

20. L arginine transport in via proton symport
   L-arginine [extracellular space] + H+ [extracellular space] => L-arginine [cytosol] + H+ [cytosol]
   MetaNetX MNXR786

21. L-asparagine reversible transport via proton symport
   L-asparagine [extracellular space] + H+ [extracellular space] <=> L-asparagine [cytosol] + H+ [cytosol]
   MetaNetX MNXR849

22. L-aspartate reversible transport via proton symport
   L-aspartate [extracellular space] + H+ [extracellular space] <=> L-aspartate [cytosol] + H+ [cytosol]
   MetaNetX MNXR873

23. Calcium transport via proton antiport, irreversible
   calcium(2+) [extracellular space] + H+ [cytosol] => calcium(2+) [cytosol] + H+ [extracellular space]
   MetaNetX MNXR1036

24. cadmium transport out via ABC system, EC 3.6.3.3, 3.6.3.46
   ATP [cytosol] + Cadmium [cytosol] + H2O [cytosol] => ADP [cytosol] + Cadmium [extracellular space] + H+ [cytosol] + phosphate [cytosol]
   Genes: CN25_RS06685 or CN25_RS13230
   MetaNetX MNXR19981

25. cadmium transport out via antiport, reversible
   Cadmium [cytosol] + H+ [extracellular space] + potassium [extracellular space] <=> Cadmium [extracellular space] + H+ [cytosol] + potassium [cytosol]
   Genes: CN25_RS11920
   MetaNetX MNXR79902

26. potassium transport via uniport reversible (facilitated diffusion)
   potassium [extracellular space] <=> potassium [cytosol]
   MetaNetX MNXR3189

27. potassium proton antiporter irreversible
   H+ [extracellular space] + potassium [cytosol] => H+ [cytosol] + potassium [extracellular space]
   Genes: (CN25_RS03955 or CN25_RS05630) or (CN25_RS05635 or CN25_RS03960)

28. Zinc transport out via antiport
   H+ [extracellular space] + potassium [extracellular space] + Zinc [cytosol] <=> H+ [cytosol] + potassium [cytosol] + Zinc [extracellular space]
   Genes: CN25_RS11920
   MetaNetX MNXR27629

29. zinc transport via ABC system, EC 3.6.3.5
   ATP [cytosol] + H2O [cytosol] + Zinc [extracellular space] => ADP [cytosol] + H+ [cytosol] + phosphate [cytosol] + Zinc [cytosol]
   Genes: CN25_RS13565 and unknown gene and CN25_RS13560
   MetaNetX MNXR5385

30. cellobiose transport via PEPPyr PTS
   cellobiose [extracellular space] + Phosphoenolpyruvate [cytosol] => 6-Phospho-beta-D-glucosyl-(1,4)-D-glucose [cytosol] + Pyruvate [cytosol]
   Genes: ((CN25_RS11680 or CN25_RS12765 or CN25_RS04705) and (CN25_RS11665 or CN25_RS04695 or CN25_RS12775)) or (CN25_RS04700 or CN25_RS11670 or CN25_RS12770)
   MetaNetX MNXR66727

31. L-cysteinylglycine transport via ABC system
   ATP [cytosol] + L-cysteinylglycine [extracellular space] + H2O [cytosol] => ADP [cytosol] + L-cysteinylglycine [cytosol] + H+ [cytosol] + phosphate [cytosol]
   Genes: CN25_RS12075 or CN25_RS12085 or CN25_RS12080 or (CN25_RS12095 or CN25_RS10320 or CN25_RS14255 or CN25_RS05160 or CN25_RS07270)
   MetaNetX MNXR1130

32. CO2 Transporter via Diffusion
   CO2 [extracellular space] <=> CO2 [cytosol]
   MetaNetX MNXR96810

33. cobalt transport in/out via permease (no H+)
   Co2+ [cytosol] <=> Co2+ [extracellular space]
   Genes: CN25_RS04405 or CN25_RS11355
   MetaNetX MNXR82021

34. L-cysteine transport via ABC system, EC 3.6.3.21
   ATP [cytosol] + L-cysteine [extracellular space] + H2O [cytosol] => ADP [cytosol] + L-cysteine [cytosol] + H+ [cytosol] + phosphate [cytosol]
   Genes: 760881.3.154_19.peg or 760881.3.572_19.peg
   MetaNetX MNXR1366

35. M-diaminopimelic acid ABC transport
   meso-2,6-Diaminoheptanedioate [extracellular space] + ATP [cytosol] + H2O [cytosol] => meso-2,6-Diaminoheptanedioate [cytosol] + ADP [cytosol] + H+ [cytosol] + phosphate [cytosol]
   MetaNetX MNXR1433

36. Gemcitabine (2,2-difluorodeoxycytidine) Purine nucleoside ABC transporter
   ATP [cytosol] + Gemcitabine [extracellular space] + H2O [cytosol] => ADP [cytosol] + Gemcitabine [cytosol] + H+ [cytosol] + phosphate [cytosol]
   Genes: 760881.3.792_22.peg or 760881.3.793_23.peg or 760881.3.794_24.peg or 760881.3.795_25.peg

37. 2,2-Difluorodeoxyuridine export
   2,2-Difluorodeoxyuridine [cytosol] => 2,2-Difluorodeoxyuridine [extracellular space]
   Genes: 760881.3.792_22.peg or 760881.3.793_23.peg or 760881.3.794_24.peg or 760881.3.795_25.peg

38. ethanol reversible transport via proton symport
   Ethanol [extracellular space] + H+ [extracellular space] <=> Ethanol [cytosol] + H+ [cytosol]

39. iron (II) transport via ABC system
   ATP [cytosol] + Fe2+ [extracellular space] + H2O [cytosol] => ADP [cytosol] + Fe2+ [cytosol] + H+ [cytosol] + phosphate [cytosol]
   MetaNetX MNXR2211

40. iron (III) transport via ABC system, EC 3.6.3.30
   ATP [cytosol] + Fe3+ [extracellular space] + H2O [cytosol] => ADP [cytosol] + Fe3+ [cytosol] + H+ [cytosol] + phosphate [cytosol]
   MetaNetX MNXR2227

41. Folate Transport by ABCa11
   ATP [cytosol] + Folate [cytosol] + H2O [cytosol] => ADP [cytosol] + Folate [extracellular space] + H+ [cytosol] + phosphate [cytosol]
   Genes: 760881.3.2163_27.peg

42. formate transport via diffusion
   Formate [extracellular space] <=> Formate [cytosol]

43. D-fructose transport via PEP:Pyr PTS
   D-Fructose [extracellular space] + Phosphoenolpyruvate [cytosol] => D-Fructose 1-phosphate [cytosol] + Pyruvate [cytosol]
   Genes: CN25_RS07385 and CN25_RS07385 and CN25_RS07385 and CN25_RS08740 and unknown gene
   MetaNetX MNXR82881

44. Transport of D-Fructose via Uniport
   D-Fructose [extracellular space] <=> D-Fructose [cytosol]
   MetaNetX MNXR99663

45. Galactitol transport via PEP:Pyr PTS
   galactitol [extracellular space] + Phosphoenolpyruvate [cytosol] => Galactitol 1-phosphate [cytosol] + Pyruvate [cytosol]
   Genes: unknown genes and CN25_RS08740 and unknown gene
   MetaNetX MNXR2532

46. D-galactose transport via ABC system, EC 3.6.3.17
   ATP [cytosol] + D-Galactose [extracellular space] + H2O [cytosol] => ADP [cytosol] + D-Galactose [cytosol] + H+ [cytosol] + phosphate [cytosol]
   MetaNetX MNXR50923

47. D-glucosamine transport via PEP:Pyr PTS
   D-Glucosamine [extracellular space] + Phosphoenolpyruvate [cytosol] => D-Glucosamine 6-phosphate [cytosol] + Pyruvate [cytosol]
   Genes: unknown gene and CN25_RS08740
   MetaNetX MNXR2545

48. Glycoaldehydye reversible transport
   glycolaldehyde [extracellular space] <=> glycolaldehyde [cytosol]
   MetaNetX MNXR2566

49. glucuronate transport in via proton symport
   D-glucuronate [extracellular space] + H+ [extracellular space] <=> D-glucuronate [cytosol] + H+ [cytosol]
   MetaNetX MNXR2684

50. D-glucose transport via ABC system, EC 3.6.3.17
   ATP [cytosol] + D-glucose [extracellular space] + H2O [cytosol] => ADP [cytosol] + D-glucose [cytosol] + H+ [cytosol] + phosphate [cytosol]
   Genes: (CN25_RS12125 and (CN25_RS12120 or CN25_RS04010) and (CN25_RS11600 or CN25_RS12115)) or CN25_RS10580
   MetaNetX MNXR93922

51. D-glucose transport via PEP:Pyr PTS
   D-glucose [extracellular space] + Phosphoenolpyruvate [cytosol] => D-Glucose 6-phosphate [cytosol] + Pyruvate [cytosol]
   Genes: unknown genes and CN25_RS08740 and unknown genes or (CN25_RS06815 and CN25_RS06815)
   MetaNetX MNXR93928

52. L-glutamate transport via proton symport, reversible
   L-glutamate [extracellular space] + H+ [extracellular space] <=> L-glutamate [cytosol] + H+ [cytosol]
   MetaNetX MNXR31615

53. Glycyl-L-asparagine transport via ABC system
   ATP [cytosol] + Glycyl-L-asparagine [extracellular space] + H2O [cytosol] => ADP [cytosol] + Glycyl-L-asparagine [cytosol] + H+ [cytosol] + phosphate [cytosol]
   Genes: CN25_RS12075 or CN25_RS12085 or CN25_RS12080 or (CN25_RS07270 or CN25_RS05160 or CN25_RS14255 or CN25_RS10320 or CN25_RS12095)
   MetaNetX MNXR66738

54. Glycyl-L-aspartate transport via ABC system
   ATP [cytosol] + Glycyl-L-aspartate [extracellular space] + H2O [cytosol] => ADP [cytosol] + Glycyl-L-aspartate [cytosol] + H+ [cytosol] + phosphate [cytosol]
   Genes: CN25_RS12075 or CN25_RS12085 or CN25_RS12080 or (CN25_RS10320 or CN25_RS14255 or CN25_RS12095 or CN25_RS07270 or CN25_RS05160)
   MetaNetX MNXR66732

55. Glycine betaine transport via ABC system
   ATP [cytosol] + glycine betaine [extracellular space] + H2O [cytosol] => ADP [cytosol] + glycine betaine [cytosol] + H+ [cytosol] + phosphate [cytosol]
   Genes: CN25_RS11940 or CN25_RS11935
   MetaNetX MNXR2744

56. Gly-Cys ABC transporter
   ATP [cytosol] + Gly-Cys [extracellular space] + H2O [cytosol] => ADP [cytosol] + Gly-Cys [cytosol] + H+ [cytosol] + phosphate [cytosol]
   Genes: CN25_RS12075 or CN25_RS12085 or CN25_RS12080 or (CN25_RS05160 or CN25_RS07270 or CN25_RS12095 or CN25_RS14255 or CN25_RS10320)
   MetaNetX MNXR29608

57. Glycerol Transport via Channel
   Glycerol [cytosol] <=> Glycerol [extracellular space]
   Genes: CN25_RS13615
   MetaNetX MNXR100343

58. Glycyl-L-glutamine transport via ABC system
   ATP [cytosol] + Glycyl-L-glutamine [extracellular space] + H2O [cytosol] => ADP [cytosol] + Glycyl-L-glutamine [cytosol] + H+ [cytosol] + phosphate [cytosol]
   Genes: CN25_RS12075 or CN25_RS12085 or CN25_RS12080 or (CN25_RS05160 or CN25_RS07270 or CN25_RS12095 or CN25_RS10320 or CN25_RS14255)
   MetaNetX MNXR66739

59. Glycyl-L-glutamate transport via ABC system
   ATP [cytosol] + Glycyl-L-glutamate [extracellular space] + H2O [cytosol] => ADP [cytosol] + Glycyl-L-glutamate [cytosol] + H+ [cytosol] + phosphate [cytosol]
   Genes: CN25_RS12075 or CN25_RS12085 or CN25_RS12080 or (CN25_RS05160 or CN25_RS07270 or CN25_RS12095 or CN25_RS10320 or CN25_RS14255)
   MetaNetX MNXR66729

60. Transport of Glycylleucine by the Apical Pept1 Amino Acid Transporters
   Glycylleucine [extracellular space] + H+ [extracellular space] => Glycylleucine [cytosol] + H+ [cytosol]
   Genes: CN25_RS12075 or CN25_RS12085 or CN25_RS12080 or (CN25_RS05160 or CN25_RS07270 or CN25_RS12095 or CN25_RS14255 or CN25_RS10320)
   MetaNetX MNXR100350

61. Glycyl-L-methionine transport via ABC system
   ATP [cytosol] + Glycyl-L-methionine [extracellular space] + H2O [cytosol] => ADP [cytosol] + Glycyl-L-methionine [cytosol] + H+ [cytosol] + phosphate [cytosol]
   Genes: CN25_RS12075 or CN25_RS12085 or CN25_RS12080 or (CN25_RS07270 or CN25_RS05160 or CN25_RS14255 or CN25_RS10320 or CN25_RS12095)
   MetaNetX MNXR66730

62. Glycyl-L-phenylalanine transport via ABC system
   ATP [cytosol] + Glycylphenylalanine [extracellular space] + H2O [cytosol] => ADP [cytosol] + Glycylphenylalanine [cytosol] + H+ [cytosol] + phosphate [cytosol]
   Genes: CN25_RS12075 or CN25_RS12085 or CN25_RS12080 or (CN25_RS07270 or CN25_RS05160 or CN25_RS10320 or CN25_RS14255 or CN25_RS12095)
   MetaNetX MNXR29610

63. Glycyl-L-proline transport via ABC system
   ATP [cytosol] + Glycylproline [extracellular space] + H2O [cytosol] => ADP [cytosol] + Glycylproline [cytosol] + H+ [cytosol] + phosphate [cytosol]
   Genes: CN25_RS12075 or CN25_RS12085 or CN25_RS12080 or (CN25_RS12095 or CN25_RS14255 or CN25_RS10320 or CN25_RS05160 or CN25_RS07270)
   MetaNetX MNXR27780

64. Glycyl-L-tyrosine transport via ABC system
   ATP [cytosol] + Glycyl-L-tyrosine [extracellular space] + H2O [cytosol] => ADP [cytosol] + Glycyl-L-tyrosine [cytosol] + H+ [cytosol] + phosphate [cytosol]
   Genes: CN25_RS12075 or CN25_RS12085 or CN25_RS12080 or (CN25_RS12095 or CN25_RS10320 or CN25_RS14255 or CN25_RS05160 or CN25_RS07270)
   MetaNetX MNXR29611

65. H2O Transport via Diffusion
   H2O [extracellular space] <=> H2O [cytosol]
   MetaNetX MNXR98641

66. Heme transport via ABC system, EC 3.6.3.41
   ATP [cytosol] + H2O [cytosol] + Protoheme [extracellular space] => ADP [cytosol] + H+ [cytosol] + Protoheme [cytosol] + phosphate [cytosol]
   MetaNetX MNXR76153

67. Mercury (Hg+2) ABC transporter
   ATP [cytosol] + H2O [cytosol] + Hg2+ [cytosol] => ADP [cytosol] + H+ [cytosol] + Hg2+ [extracellular space] + phosphate [cytosol]
   Genes: CN25_RS06685 or CN25_RS13230
   MetaNetX MNXR2956

68. L-histidine reversible transport via proton symport
   H+ [extracellular space] + L-histidine [extracellular space] <=> H+ [cytosol] + L-histidine [cytosol]
   MetaNetX MNXR2972

69. Hydroxymethylpyrimidine transport via ABC
   4-Amino-5-hydroxymethyl-2-methylpyrimidine [extracellular space] + ATP [cytosol] + H2O [cytosol] => 4-Amino-5-hydroxymethyl-2-methylpyrimidine [cytosol] + ADP [cytosol] + H+ [cytosol] + phosphate [cytosol]
   Genes: 760881.3.666_26.peg or 760881.3.667_29.peg

70. L-isoleucine transport via ABC system
   ATP [cytosol] + H2O [cytosol] + L-isoleucine [extracellular space] => ADP [cytosol] + H+ [cytosol] + L-isoleucine [cytosol] + phosphate [cytosol]
   Genes: 760881.3.694_22.peg or 760881.3.696_23.peg or 760881.3.697_26.peg or 760881.3.698_25.peg or 760881.3.699_24.peg
   MetaNetX MNXR3094

71. Transport of L-Isoleucine  via Diffusion
   L-isoleucine [extracellular space] <=> L-isoleucine [cytosol]
   Genes: 760881.3.152_29.peg
   MetaNetX MNXR100824

72. L isoleucine transport in via proton symport
   H+ [extracellular space] + L-isoleucine [extracellular space] => H+ [cytosol] + L-isoleucine [cytosol]
   Genes: CN25_RS06240

73. Transport of L-Isoleucine  via Sodium Symport
   L-isoleucine [extracellular space] + Sodium [extracellular space] => L-isoleucine [cytosol] + Sodium [cytosol]
   Genes: 760881.3.578_27.peg
   MetaNetX MNXR100823

74. Inulin import through ABC transport system
   ATP [cytosol] + H2O [cytosol] + Chicory inulin [extracellular space] => ADP [cytosol] + H+ [cytosol] + Chicory inulin [cytosol] + phosphate [cytosol]

75. Lactose transport via PEP:Pyr PTS, EC 2.8.3.1
   Lactose [extracellular space] + Phosphoenolpyruvate [cytosol] => Lactose 6-phosphate [cytosol] + Pyruvate [cytosol]
   Genes: (CN25_RS05625 or CN25_RS08775 or CN25_RS0102565) or CN25_RS08780 or (CN25_RS08775 or CN25_RS05625 or CN25_RS0102565)
   MetaNetX MNXR3198

76. L-leucine transport via ABC system
   ATP [cytosol] + H2O [cytosol] + L-leucine [extracellular space] => ADP [cytosol] + H+ [cytosol] + L-leucine [cytosol] + phosphate [cytosol]
   Genes: 760881.3.694_22.peg or 760881.3.696_23.peg or 760881.3.697_26.peg or 760881.3.698_25.peg or 760881.3.699_24.peg
   MetaNetX MNXR3222

77. L-leucine reversible transport via proton symport
   H+ [extracellular space] + L-leucine [extracellular space] <=> H+ [cytosol] + L-leucine [cytosol]
   Genes: CN25_RS06240
   MetaNetX MNXR3223

78. Transport of L-Leucine via Sodium Symport
   L-leucine [extracellular space] + Sodium [extracellular space] => L-leucine [cytosol] + Sodium [cytosol]
   Genes: 760881.3.578_27.peg
   MetaNetX MNXR101056

79. L-lysine reversible transport via proton symport
   H+ [extracellular space] + L-lysine [extracellular space] <=> H+ [cytosol] + L-lysine [cytosol]
   Genes: 760881.3.429_23.peg
   MetaNetX MNXR3355

80. L-Lactate Reversible Transport via Proton Symport
   H+ [extracellular space] + L-lactate [extracellular space] <=> H+ [cytosol] + L-lactate [cytosol]
   MetaNetX MNXR101277

81. maltohexaose transport via ABC system
   ATP [cytosol] + H2O [cytosol] + Maltohexaose [extracellular space] => ADP [cytosol] + H+ [cytosol] + Maltohexaose [cytosol] + phosphate [cytosol]
   Genes: CN25_RS13265 or CN25_RS13270 or CN25_RS13260
   MetaNetX MNXR55687

82. Maltotriose transport via ABC system, EC 3.6.3
   ATP [cytosol] + H2O [cytosol] + maltotriose [extracellular space] => ADP [cytosol] + H+ [cytosol] + maltotriose [cytosol] + phosphate [cytosol]
   Genes: unknown gene and CN25_RS13265 and CN25_RS13260 and CN25_RS13270
   MetaNetX MNXR55689

83. maltose transport via ABC system, EC 3.6.3.19
   ATP [cytosol] + H2O [cytosol] + Maltose [extracellular space] => ADP [cytosol] + H+ [cytosol] + Maltose [cytosol] + phosphate [cytosol]
   Genes: ((CN25_RS12115 or CN25_RS11600) and (CN25_RS12120 or CN25_RS04010) and CN25_RS12125) or CN25_RS10580 or (CN25_RS13270 and CN25_RS13260 and CN25_RS13265)
   MetaNetX MNXR3403

84. maltose transport via PEP:Pyr PTS
   Maltose [extracellular space] + Phosphoenolpyruvate [cytosol] => Maltose 6-phosphate [cytosol] + Pyruvate [cytosol]
   Genes: CN25_RS06815 and unknown gene and CN25_RS08740 and CN25_RS06815
   MetaNetX MNXR3404

85. mannotriose transport via ABC transporter
   ATP [cytosol] + H2O [cytosol] + mannotriose (beta-1,4) [extracellular space] => ADP [cytosol] + H+ [cytosol] + mannotriose (beta-1,4) [cytosol] + phosphate [cytosol]

86. D-mannose transport via PEP:Pyr PTS
   D-Mannose [extracellular space] + Phosphoenolpyruvate [cytosol] => D-Mannose 6-phosphate [cytosol] + Pyruvate [cytosol]
   Genes: (CN25_RS04855 or CN25_RS13510) or ((CN25_RS13515 or CN25_RS04860) and CN25_RS04865 and unknown gene and CN25_RS08740 and CN25_RS04865)
   MetaNetX MNXR3429

87. L-methionyl-L-alanine transport via ABC system
   ATP [cytosol] + H2O [cytosol] + L-methionyl-L-alanine [extracellular space] => ADP [cytosol] + H+ [cytosol] + L-methionyl-L-alanine [cytosol] + phosphate [cytosol]
   Genes: CN25_RS12075 or CN25_RS12085 or CN25_RS12080 or (CN25_RS12095 or CN25_RS10320 or CN25_RS14255 or CN25_RS05160 or CN25_RS07270)
   MetaNetX MNXR79907

88. D-methionine transport via ABC system
   ATP [cytosol] + H2O [cytosol] + D-Methionine [extracellular space] => ADP [cytosol] + H+ [cytosol] + D-Methionine [cytosol] + phosphate [cytosol]
   Genes: CN25_RS04290 and CN25_RS04305 and unknown gene
   MetaNetX MNXR3489

89. L-methionine S-oxide transport via ABC system
   ATP [cytosol] + H2O [cytosol] + L-Methionine Sulfoxide [extracellular space] => ADP [cytosol] + H+ [cytosol] + L-Methionine Sulfoxide [cytosol] + phosphate [cytosol]
   Genes: CN25_RS04290 and unknown gene and CN25_RS04305
   MetaNetX MNXR3496

90. L-methionine R-oxide transport via ABC system
   ATP [cytosol] + H2O [cytosol] + L-methionine-R-sulfoxide [extracellular space] => ADP [cytosol] + H+ [cytosol] + L-methionine-R-sulfoxide [cytosol] + phosphate [cytosol]
   Genes: unknown gene and CN25_RS04305 and CN25_RS04290
   MetaNetX MNXR27805

91. L-methionine transport via ABC system
   ATP [cytosol] + H2O [cytosol] + L-methionine [extracellular space] => ADP [cytosol] + H+ [cytosol] + L-methionine [cytosol] + phosphate [cytosol]
   Genes: 760881.3.1245_23.peg or 760881.3.155_25.peg or 760881.3.157_23.peg or 760881.3.158_24.peg or 760881.3.1823_23.peg or 760881.3.1892_23.peg or 760881.3.445_26.peg or 760881.3.447_27.peg or 760881.3.448_28.peg or 760881.3.636_23.peg or 760881.3.733_23.peg
   MetaNetX MNXR3503

92. Menaquinone secretion (menaquinone 7)
   Menaquinone 7 [extracellular space] => Menaquinone 7 [cytosol]
   MetaNetX MNXR80882

93. mannitol transport via PEP:Pyr PTS
   D-Mannitol [extracellular space] + Phosphoenolpyruvate [cytosol] => D-Mannitol 1-phosphate [cytosol] + Pyruvate [cytosol]
   Genes: unknown genes and CN25_RS08740
   MetaNetX MNXR38088

94. manganese transport via ABC system, EC 3.6.3.35
   ATP [cytosol] + H2O [cytosol] + Mn2+ [extracellular space] => ADP [cytosol] + H+ [cytosol] + Mn2+ [cytosol] + phosphate [cytosol]
   Genes: unknown gene and CN25_RS10850 and CN25_RS10860 and CN25_RS10855
   MetaNetX MNXR19986

95. Nicotinic acid transport in via ABC transporter
   ATP [cytosol] + H2O [cytosol] + Nicotinate [extracellular space] => ADP [cytosol] + H+ [cytosol] + Nicotinate [cytosol] + phosphate [cytosol]
   Genes: 760881.3.1164.peg

96. Sodium Proton Antiporter (H:Na Is 1:1)
   H+ [extracellular space] + Sodium [cytosol] <=> H+ [cytosol] + Sodium [extracellular space]
   Genes: CN25_RS06355 or (unknown gene and CN25_RS06355)
   MetaNetX MNXR101803

97. Nicotinamide transport by proton symport reversible
   H+ [cytosol] + Nicotinamide [cytosol] <=> H+ [extracellular space] + Nicotinamide [extracellular space]
   MetaNetX MNXR29121

98. Transport of Ammonium ion, EC 3.2.1.18
   Ammonium [extracellular space] <=> Ammonium [cytosol]
   MetaNetX MNXR82602

99. NMN permease
   NMN [extracellular space] => NMN [cytosol]
   Genes: 760881.3.1795_8.peg
   MetaNetX MNXR3830

100. O2 transport in via diffusion
   O2 [extracellular space] => O2 [cytosol]

101. Lead (Pb+2) ABC transporter
   ATP [cytosol] + H2O [cytosol] + Lead [cytosol] => ADP [cytosol] + H+ [cytosol] + Lead [extracellular space] + phosphate [cytosol]
   Genes: CN25_RS13230 or CN25_RS06685
   MetaNetX MNXR94339

102. phosphate transport via ABC system, EC 3.6.3.27
   ATP [cytosol] + H2O [cytosol] + phosphate [extracellular space] => ADP [cytosol] + H+ [cytosol] + 2 phosphate [cytosol]
   Genes: (CN25_RS09720 or CN25_RS13155) and (CN25_RS13165 or CN25_RS09710 or CN25_RS09705) and (CN25_RS13160 or CN25_RS09715) and (CN25_RS09725 or CN25_RS13150)
   MetaNetX MNXR4293

103. PIt7ir
   3 Sodium [extracellular space] + phosphate [extracellular space] => 3 Sodium [cytosol] + phosphate [cytosol]
   Genes: CN25_RS05700

104. Pantothenate transport via ECF transporter
   ATP [cytosol] + H2O [cytosol] + (R)-Pantothenate [extracellular space] => ADP [cytosol] + H+ [cytosol] + phosphate [cytosol] + (R)-Pantothenate [cytosol]

105. L-proline transport via ABC system
   ATP [cytosol] + H2O [cytosol] + L-proline [extracellular space] => ADP [cytosol] + H+ [cytosol] + phosphate [cytosol] + L-proline [cytosol]
   Genes: CN25_RS11940 or CN25_RS11935
   MetaNetX MNXR4453

106. Putrescine-ABC transport, EC 3.6.3.31
   ATP [cytosol] + H2O [cytosol] + Putrescine [extracellular space] => ADP [cytosol] + H+ [cytosol] + phosphate [cytosol] + Putrescine [cytosol]
   Genes: CN25_RS09670 and unknown gene and CN25_RS09655 and CN25_RS09665 and unknown gene and CN25_RS09660 and unknown gene
   MetaNetX MNXR29076

107. Pyridoxine transport via ECF transporter
   ATP [cytosol] + H2O [cytosol] + Pyridoxine [extracellular space] => ADP [cytosol] + H+ [cytosol] + phosphate [cytosol] + Pyridoxine [cytosol]
   Genes: 760881.3.1524_18.peg

108. raffinose transport via ABC system (import)
   ATP [cytosol] + H2O [cytosol] + Raffinose [extracellular space] => ADP [cytosol] + H+ [cytosol] + phosphate [cytosol] + Raffinose [cytosol]

109. riboflavin transport in via proton symport reversible
   H+ [extracellular space] + Riboflavin [extracellular space] <=> H+ [cytosol] + Riboflavin [cytosol]
   Genes: CN25_RS05670
   MetaNetX MNXR4624

110. salicin transport via PEP:Pyr PTS
   Phosphoenolpyruvate [cytosol] + Salicin [extracellular space] => Pyruvate [cytosol] + Salicin 6-phosphate [cytosol]
   Genes: CN25_RS06015 and CN25_RS06015 and unknown gene and CN25_RS08740 and CN25_RS06015
   MetaNetX MNXR55898

111. D sorbitol transport via PEPPyr PTS
   Phosphoenolpyruvate [cytosol] + D-glucitol [extracellular space] => Pyruvate [cytosol] + D-Sorbitol 6-phosphate [cytosol]
   Genes: unknown genes and CN25_RS08740
   MetaNetX MNXR4785

112. sulfate transport in via proton symport
   H+ [extracellular space] + sulfate [extracellular space] <=> H+ [cytosol] + sulfate [cytosol]
   MetaNetX MNXR4870

113. spermidine transport via ABC system, EC 3.6.3.31
   ATP [cytosol] + H2O [cytosol] + Spermidine [extracellular space] => ADP [cytosol] + H+ [cytosol] + phosphate [cytosol] + Spermidine [cytosol]
   Genes: unknown gene and CN25_RS09660 and unknown genes and CN25_RS09665 and CN25_RS09655 and CN25_RS09670
   MetaNetX MNXR29075

114. stachyose transport via ABC system (import)
   ATP [cytosol] + H2O [cytosol] + Stachyose [extracellular space] => ADP [cytosol] + H+ [cytosol] + phosphate [cytosol] + Stachyose [cytosol]

115. Succinate transport via diffusion
   Succinate [cytosol] <=> Succinate [extracellular space]

116. sucrose transport via PEP:Pyr PTS, EC 2.7.1.69
   Phosphoenolpyruvate [cytosol] + Sucrose [extracellular space] => Pyruvate [cytosol] + Sucrose 6-phosphate [cytosol]
   Genes: CN25_RS11210 and CN25_RS08740 and unknown gene and CN25_RS11210
   MetaNetX MNXR4963

117. thiamine transport via ABC system
   ATP [cytosol] + H2O [cytosol] + Thiamin [extracellular space] => ADP [cytosol] + H+ [cytosol] + phosphate [cytosol] + Thiamin [cytosol]
   Genes: 760881.3.2140_25.peg or 760881.3.2141_43.peg or 760881.3.2142_44.peg
   MetaNetX MNXR5051

118. L-threonine reversible transport via proton symport
   H+ [extracellular space] + L-threonine [extracellular space] <=> H+ [cytosol] + L-threonine [cytosol]
   MetaNetX MNXR5067

119. Trimethylamine N-oxide transport via proton symport, reversible
   H+ [extracellular space] + Trimethylamine N-oxide [extracellular space] <=> H+ [cytosol] + Trimethylamine N-oxide [cytosol]

120. Trimethylamine transport via proton symport, reversible
   H+ [extracellular space] + trimethylamine [extracellular space] <=> H+ [cytosol] + trimethylamine [cytosol]

121. trehalose transport via PEP:Pyr PTS, EC 2.7.1.69
   Phosphoenolpyruvate [cytosol] + Trehalose [extracellular space] => Pyruvate [cytosol] + alpha,alpha-Trehalose 6-phosphate [cytosol]
   Genes: CN25_RS12050 and CN25_RS08740 and unknown gene and CN25_RS12050
   MetaNetX MNXR5126

122. uracil transport in via proton symport
   H+ [extracellular space] + uracil [extracellular space] => H+ [cytosol] + uracil [cytosol]
   Genes: CN25_RS09220

123. L-valine transport via ABC system
   ATP [cytosol] + H2O [cytosol] + L-valine [extracellular space] => ADP [cytosol] + H+ [cytosol] + phosphate [cytosol] + L-valine [cytosol]
   Genes: 760881.3.694_22.peg or 760881.3.696_23.peg or 760881.3.697_26.peg or 760881.3.698_25.peg or 760881.3.699_24.peg
   MetaNetX MNXR5322

124. L-Valine Transport via Diffusion (Extracellular to Cytosol)
   L-valine [extracellular space] <=> L-valine [cytosol]
   Genes: 760881.3.152_29.peg
   MetaNetX MNXR105190

125. L valine transport in via proton symport
   H+ [extracellular space] + L-valine [extracellular space] => H+ [cytosol] + L-valine [cytosol]
   Genes: CN25_RS06240

126. L-Valine Transport in via Sodium Symport
   Sodium [extracellular space] + L-valine [extracellular space] => Sodium [cytosol] + L-valine [cytosol]
   Genes: 760881.3.578_27.peg
   MetaNetX MNXR105189

127. xanthine transport in via proton symport
   H+ [extracellular space] + Xanthine [extracellular space] => H+ [cytosol] + Xanthine [cytosol]
   Genes: 760881.3.1783.peg

128. D-xylose transport via ABC system
   ATP [cytosol] + H2O [cytosol] + aldehydo-D-xylose [extracellular space] => ADP [cytosol] + H+ [cytosol] + phosphate [cytosol] + aldehydo-D-xylose [cytosol]
   MetaNetX MNXR79874

129. Free Diffusion
   formaldehyde [extracellular space] <=> formaldehyde [cytosol]
   MetaNetX MNXR99238

130. Major Facilitator(MFS) TCDB:2.A.1.14.6
   Chloride [extracellular space] <=> Chloride [cytosol]
   MetaNetX MNXR1218

131. 7-Aminoclonazepam transport, reversible, hypothetical reaction
   7-Aminoclonazepam [extracellular space] <=> 7-Aminoclonazepam [cytosol]

132. 7-Amino Nitrozepam transport, reversible, hypothetical reaction
   7-Amino Nitrozepam [extracellular space] <=> 7-Amino Nitrozepam [cytosol]

133. Chloramphenicol transport, reversible, hypothetical reaction
   Chloramphenicol [extracellular space] <=> Chloramphenicol [cytosol]

134. Clonazepam transport, reversible, hypothetical reaction
   Clonazepam [extracellular space] <=> Clonazepam [cytosol]

135. Nitrosochloramphenicol transport, reversible, hypothetical reaction
   Nitrosochloramphenicol [extracellular space] <=> Nitrosochloramphenicol [cytosol]

136. Nitrazepam transport, reversible, hypothetical reaction
   Nitrazepam, Benzalin, Neozepam [extracellular space] <=> Nitrazepam, Benzalin, Neozepam [cytosol]

137. Copper transport via ABC system, EC 3.6.3.4
   ATP [cytosol] + Cu2+ [extracellular space] + H2O [cytosol] => ADP [cytosol] + Cu2+ [cytosol] + H+ [cytosol] + phosphate [cytosol]
   Genes: CN25_RS13230 or CN25_RS06685
   MetaNetX MNXR19990

138. Copper export via ATPase, EC 3.6.3, 3.6.3.4
   ATP [cytosol] + Cu2+ [cytosol] + H2O [cytosol] => ADP [cytosol] + Cu2+ [extracellular space] + H+ [cytosol] + phosphate [cytosol]
   Genes: CN25_RS13230 or CN25_RS06685
   MetaNetX MNXR19990

139. magnesium transport via ABC system, EC 3.6.3.2
   ATP [cytosol] + H2O [cytosol] + magnesium [extracellular space] => ADP [cytosol] + H+ [cytosol] + magnesium [cytosol] + phosphate [cytosol]
   MetaNetX MNXR3513

140. magnesium transport in/out via permease (no H+)
   magnesium [cytosol] <=> magnesium [extracellular space]
   Genes: CN25_RS04405 or CN25_RS11355
   MetaNetX MNXR3516